Prevotella_sp._TF2-5_[PrespTF25_FD]-draft (thh32/MiMiC2): 2-amino-3-carboxymuconate semialdehyde degradation to glutaryl-CoA
Organism: Prevotella sp.
3 reactions and 1 gene.

- H2O + NAD + 2-Hydroxymuconic semialdehyde <-> 2 H+ + NADH + 2-Hydroxymuconate in the cytosol. 2-Hydroxymuconate semialdehyde:NAD+ 6-oxidoreductase (EC 1.2.1.32), encoded by scaffold00011_43554_44972. MetaNetX MNXR100669.
- H2O + NAD + 2-Aminomuconate semialdehyde <-> 3 H+ + NADH + o-Aminomuconate in the cytosol. 2-Aminomuconate semialdehyde:NAD+ 6-oxidoreductase (EC 1.2.1.32), encoded by scaffold00011_43554_44972.
- H2O + NAD + 2-Hydroxy-5-methyl-cis,cis-muconic semialdehyde <-> 2 H+ + NADH + 2-Hydroxy-5-methyl-cis,cis-muconate in the cytosol. 2-hydroxy-5-methyl-cis,cis-muconic semialdehyde:NAD+ 6-oxidoreductase (EC 1.2.1.32), encoded by scaffold00011_43554_44972.